Pyruvate metabolism in Escherichia coli O103H2 str 12009
Subsystem of AGORA2 Escherichia coli O103H2 str 12009, a genome-scale metabolic model of Escherichia coli O103H2 str 12009, version 2.01. It holds 33 reactions and 66 genes.

- (3S)-citramalyl-CoA(5-) <=> Water + itaconyl-CoA(5-) in the cytosol. L-Citramalyl-CoA hydro-lyase, encoded by ECO103_RS23635.
- Aminoacetaldehyde + Water + Nicotinamide adenine dinucleotide <=> Glycine + 2 proton + Nicotinamide adenine dinucleotide - reduced in the cytosol. aldehyde dehydrogenase (aminoacetaldehyde, nad[c]) (EC 1.2.1.3), encoded by WP_000183978.1 or WP_001075711.1 or WP_000115948.1.
- (R)-Acetoin <=> (S)-Acetoin in the cytosol. (R)-Acetoin racemase, encoded by WP_000816280.1 or ECO103_RS21680.
- Carbon dioxide + Nicotinamide adenine dinucleotide - reduced + Succinyl-CoA => 2-Oxoglutarate + Coenzyme A + Nicotinamide adenine dinucleotide in the cytosol. 2-Oxogluterate synthase (EC 1.2.4.2, 1.8.1.4, 2.3.1.61), encoded by ECO103_RS03785 or ECO103_RS03790.
- D-Glyceraldehyde + proton + Nicotinamide adenine dinucleotide - reduced <=> Glycerol + Nicotinamide adenine dinucleotide in the cytosol. alcohol dehydrogenase (glycerol) (EC 1.1.1.1), encoded by ECO103_RS24585 or ECO103_RS08450 or ECO103_RS26850 or WP_000855625.1 or ECO103_RS01605 or ECO103_RS07085 or WP_000737339.1.
- Water + (S)-lactaldehyde + Nicotinamide adenine dinucleotide => 2 proton + L-lactate + Nicotinamide adenine dinucleotide - reduced in the cytosol. Lactaldehyde Dehydrogenase (EC 1.2.1.22), encoded by ECO103_RS24590 or ECO103_RS08120.
- L-lactate => Acetaldehyde + Formate in the cytosol. S lactate acetaldehyde lyase formate forming, encoded by ECO103_RS27835.
- Acetaldehyde + Coenzyme A + Nicotinamide adenine dinucleotide <=> Acetyl-CoA + proton + Nicotinamide adenine dinucleotide - reduced in the cytosol. acetaldehyde dehydrogenase (acetylating) (EC 1.2.1.10), encoded by WP_000044314.1 or ECO103_RS07085 or ECO103_RS15650.
- Acetyl-CoA + Carboxybiotin-carboxyl-carrier protein => Holocarboxylase (biotin covalent bound to Lys residue of apoC) + Malonyl-CoA in the cytosol. Acetyl-CoA:carbon-dioxide ligase (ADP-forming) (EC 6.4.1.2), encoded by ECO103_RS14650 and ECO103_RS00935.
- Acetyl-CoA + Carbon dioxide + Reduced ferredoxin <=> Coenzyme A + Oxidized ferredoxin + proton + Pyruvate in the cytosol. Pyruvate-flavodoxin oxidoreductase (EC 1.2.7.-) (EC 1.2.7.1), encoded by ECO103_RS07955.
- 2-Oxobutanoate + proton + Pyruvate => (S)-2-Aceto-2-hydroxybutanoate + Carbon dioxide in the cytosol. 2-aceto-2-hydroxybutanoate synthase (EC 2.2.1.6), encoded by WP_000168480.1.
- Propanal + Pyruvate <=> 4-Hydroxy-2-oxohexanoate in the cytosol. 4-hydroxy-2-oxohexanoate pyruvate-lyase (propanal-forming), encoded by WP_001013499.1 or ECO103_RS01745.
- D-lactate + Nicotinamide adenine dinucleotide <=> proton + Nicotinamide adenine dinucleotide - reduced + Pyruvate in the cytosol. D-Lactate Dehydrogenase (EC 1.1.1.28), encoded by (WP_000097369.1 or ECO103_RS07970 or ECO103_RS13750) or (WP_000097369.1 or ECO103_RS07970 or ECO103_RS13750).
- Coenzyme A + Pyruvate => Acetyl-CoA + Formate in the cytosol. pyruvate formate lyase (EC 2.3.1.54), encoded by (ECO103_RS04600 or ECO103_RS05010 or ECO103_RS20370 or ECO103_RS24920) or (ECO103_RS04605 or ECO103_RS05005 or ECO103_RS24925).
- Acetyl-CoA + hydrogenphosphate <=> Acetyl phosphate + Coenzyme A in the cytosol. phosphotransacetylase (EC 2.3.1.8), encoded by WP_000582985.1 or ECO103_RS14555 or WP_000086725.1.
- Acetate + ATP <=> Acetyl phosphate + ADP in the cytosol. acetate kinase (EC 2.7.2.1), encoded by (ECO103_RS14550 or ECO103_RS20375 or WP_000095707.1) or (ECO103_RS20375 or WP_001297162.1).
- Acetyl phosphate + Water => Acetate + proton + hydrogenphosphate in the cytosol. acylphosphatase (2) (EC 3.6.1.7), encoded by ECO103_RS05365.
- Acetate + Diphosphate => Acetyl phosphate + hydrogenphosphate in the cytosol. Pyrophosphate:acetate phosphotransferase, encoded by WP_000855356.1 or WP_000661649.1 or ECO103_RS01570 or ECO103_RS02575.
- Formate + proton => Carbon dioxide + Hydrogen in the cytosol. Formate-hydrogen lyase (EC 1.2.1.2, 1.12.1.2), no gene assigned.
- Water + Pyruvate + Ubiquinone-8 => Acetate + Carbon dioxide + Ubiquinol-8 in the cytosol. pyruvate oxidase (EC 1.2.2.2), encoded by ECO103_RS04845.
- 2 Ferricytochrome c + L-lactate => 2 Ferrocytochrome C + 2 proton + Pyruvate in the cytosol. L-Lactate dehydrogenase, irreversible, encoded by ECO103_RS24205.
- L-lactate + Ubiquinone-8 => Pyruvate + Ubiquinol-8 in the cytosol. L-Lactate dehydrogenase (ubiquinone) (EC 1.1.2.3), encoded by ECO103_RS24205.
- L-lactate + Menaquinone 8 => Menaquinol 8 + Pyruvate in the cytosol. L-Lactate dehydrogenase (menaquinone) (EC 1.1.2.3), encoded by ECO103_RS24205.
- glycolaldehyde + proton + Nicotinamide adenine dinucleotide - reduced <=> 1,2-Ethanediol + Nicotinamide adenine dinucleotide in the cytosol. Lactaldehyde reductase (glycolaldehyde), encoded by WP_000013588.1 or ECO103_RS17605.
- L-malate + Nicotinamide adenine dinucleotide phosphate => Carbon dioxide + Nicotinamide adenine dinucleotide phosphate - reduced + Pyruvate in the cytosol. Malic Enzyme (NADP) (EC 1.1.1.40), encoded by ECO103_RS15690.
- glycerone + Phosphoenolpyruvate => Dihydroxyacetone phosphate + Pyruvate in the cytosol. Dihydroxyacetone phosphotransferase (EC 2.7.1.121), encoded by ECO103_RS06860 or ECO103_RS06860 or ECO103_RS06860 or ECO103_RS06865 or ECO103_RS06860 or ECO103_RS06870.
- Dihydroxyacetone phosphate => methylglyoxal + hydrogenphosphate in the cytosol. Methylglyoxal Synthase (EC 4.2.3.3), encoded by ECO103_RS05335 or WP_000424181.1.
- Reduced glutathione + methylglyoxal => (R)-S-lactoylglutathionate(1-) in the cytosol. Lactoylglutathione Lyase (EC 4.4.1.5), encoded by ECO103_RS09385 or WP_001237796.1.
- Water + (R)-S-lactoylglutathionate(1-) => Reduced glutathione + proton + D-lactate in the cytosol. Hydroxyacylglutathione Hydrolase (EC 3.1.2.6), encoded by ECO103_RS01080 or WP_001052751.1.
- 2 Ferricytochrome c + D-lactate => 2 Ferrocytochrome C + 2 proton + Pyruvate in the cytosol. D-Lactate dehydrogenase irreversible (EC 1.1.2.4, 1.1.2.5), encoded by WP_000097369.1 or ECO103_RS07970 or ECO103_RS13750.
- D-lactate + Ubiquinone-8 => Pyruvate + Ubiquinol-8 in the cytosol. D-lactate dehydrogenase (EC 1.1.2.4), encoded by ECO103_RS13750 or WP_000097369.1 or ECO103_RS07970.
- Carbon dioxide + Water + Phosphoenolpyruvate => proton + Oxaloacetate + hydrogenphosphate in the cytosol. phosphoenolpyruvate carboxylase (EC 4.1.1.31), encoded by WP_001005579.1 or ECO103_RS24945.
- Oxaloacetate + Diphosphate => Carbon dioxide + Phosphoenolpyruvate + hydrogenphosphate in the cytosol. Pyrophosphate:oxaloacetate carboxy-lyase (transphosphorylating), encoded by WP_000122076.1 or ECO103_RS18400.

Genes: ECO103_RS23635, WP_000183978.1, WP_001075711.1, WP_000115948.1, WP_000044314.1, ECO103_RS07085, ECO103_RS15650, ECO103_RS14650, ECO103_RS00935, WP_000168480.1, ECO103_RS14550, ECO103_RS20375, WP_000095707.1, WP_001297162.1, WP_000816280.1, ECO103_RS21680, ECO103_RS05365, ECO103_RS03785, ECO103_RS03790, ECO103_RS24585, ECO103_RS08450, ECO103_RS26850, WP_000855625.1, ECO103_RS01605, WP_000737339.1, ECO103_RS06860, ECO103_RS06865, ECO103_RS06870, WP_000097369.1, ECO103_RS07970, ECO103_RS13750, ECO103_RS01080, WP_001052751.1, WP_001013499.1, ECO103_RS01745, ECO103_RS27835, ECO103_RS24590, ECO103_RS08120, WP_000013588.1, ECO103_RS17605, ECO103_RS09385, WP_001237796.1, ECO103_RS24205, ECO103_RS15690, ECO103_RS05335, WP_000424181.1, ECO103_RS04600, ECO103_RS05010, ECO103_RS20370, ECO103_RS24920, ECO103_RS04605, ECO103_RS05005, ECO103_RS24925, ECO103_RS07955, ECO103_RS04845, WP_001005579.1, ECO103_RS24945, WP_000855356.1, WP_000661649.1, ECO103_RS01570, ECO103_RS02575, WP_000122076.1, ECO103_RS18400, WP_000582985.1, ECO103_RS14555, WP_000086725.1